Synthesis and degradation of ketone bodies in Lactococcus lactis subsp. lactis (strain KF147)
Subsystem of Path2Models BMID000000141662, a genome-scale metabolic model of Lactococcus lactis subsp. lactis (strain KF147). It holds 2 reactions and 3 genes.
The model assigns no subsystems; reactions are grouped by the KEGG pathway of their KEGG reaction, so a group may be only a fragment of its pathway. Arrows are two-way because the pipeline did not curate directions.

1. acetyl-CoA:acetoacetyl-CoA C-acetyltransferase (thioester-hydrolysing, carboxymethyl-forming) (MNXR2982_i), EC 2.3.3.10, 4.1.3.5
   H(+) + CoA + (3S)-3-hydroxy-3-methylglutaryl-CoA(5-) ⇌ acetoacetyl-CoA(4-) + H2O + acetyl-CoA(4-)  (intracellular)
   Genes: LLKF_1696
   KEGG R01978

2. Acetyl-CoA:acetyl-CoA C-acetyltransferase (MNXR341_i), EC 2.3.1.16, 2.3.1.9
   CoA + acetoacetyl-CoA(4-) ⇌ 2 acetyl-CoA(4-)  (intracellular)
   Genes: LLKF_1695 or LLKF_1956
   KEGG R00238

Genes: LLKF_1695, LLKF_1956, LLKF_1696